Chloroalkane and chloroalkene degradation in Methanoculleus bourgensis (strain ATCC 43281 / DSM 3045 / OCM 15 / MS2)
Subsystem of Path2Models BMID000000142677, a genome-scale metabolic model of Methanoculleus bourgensis (strain ATCC 43281 / DSM 3045 / OCM 15 / MS2). It holds 1 reaction and 1 gene.
The model assigns no subsystems; reactions are grouped by the KEGG pathway of their KEGG reaction, so a group may be only a fragment of its pathway. Arrows are two-way because the pipeline did not curate directions.

1. reduced ferredoxin:acetylene oxidoreductase (ATP-hydrolysing) (MNXR10316_i), EC 1.18.6.1
   2 H(+) + reduced ferredoxin + H2O + ATP + acetylene ⇌ oxidized ferredoxin + ADP + phosphate + ethene  (intracellular)
   Genes: cfbC [BN140_0328]
   KEGG R05496